SRR9205933.asm1 (Gibbons-Lab/2021_microbiome_course_data): Inorganic Ion Transport and Metabolism
Organism: an organism or community that the file does not name
51 reactions and 45 genes.
The model file names no subsystems; reactions are grouped by the subsystem or pathway that their identifiers have in BiGG, VMH, KEGG or MetaCyc, so a group may be only a fragment of its pathway.

- Calcium [cytosol] + Sodium [periplasm] ⇌ Calcium [periplasm] + Sodium [cytosol]. Calcium / sodium antiporter (1:1), encoded by k141_21_16. Rhea 29255, 29256; MetaNetX MNXR96460.
- 2 Chloride [cytosol] + H+ [periplasm] → 2 Chloride [periplasm] + H+ [cytosol]. Chloride transport out via proton antiport (2:1) (periplasm), encoded by k141_46_65 or k141_74_28. Rhea 29567, 29568; MetaNetX MNXR96796.
- ATP [cytosol] + Copper [cytosol] + H2O [cytosol] → ADP [cytosol] + Copper [periplasm] + H+ [cytosol] + Phosphate [cytosol]. Copper (Cu+2) ABC transporter (periplasm) (EC 3.6.3.4), encoded by k141_12_41 or k141_71_36. Rhea 10376, 10377; MetaNetX MNXR96950.
- 2-3-dihydroxybenzoylserine trimer-Fe-III [extracellular space] + H+ [periplasm] → 2-3-dihydroxybenzoylserine trimer-Fe-III [periplasm] + H+ [cytosol]. 23dhbsz3  Fe III import, encoded by k141_33_120. MetaNetX MNXR97373.
- ATP [cytosol] + 2-3-dihydroxybenzoylserine trimer-Fe-III [periplasm] + H2O [cytosol] → ADP [cytosol] + 2-3-dihydroxybenzoylserine trimer-Fe-III [cytosol] + H+ [cytosol] + Phosphate [cytosol]. 23dhbsz3 Fe III transport via ABC system periplasm, encoded by k141_13_272. MetaNetX MNXR97371.
- FADH2 + 2 2-3-dihydroxybenzoylserine trimer-Fe-III → 2 2-3-dihydroxybenzoylserine trimer + FAD + 2 Fe2+ + 4 H+ in the cytosol. Fe3dhbzs3 Fe III reduction and offloading, no gene assigned. MetaNetX MNXR99539.
- 2-3-dihydroxybenzoylserine trimer + H2O → 2-3-dihydroxybenzoylserine dimer + 2,3-dihydroxybenzoylserine + H+ in the cytosol. 23DHBS polymer hydrolase, no gene assigned. MetaNetX MNXR97376.
- 2-3-dihydroxybenzoylserine dimer + H2O → 2 2,3-dihydroxybenzoylserine + H+ in the cytosol. 23DHBS polymer hydrolase, no gene assigned. MetaNetX MNXR97375.
- 4 Fe2+ + 4 H+ + O2 → 4 Iron (Fe3+) + 2 H2O in the cytosol. Ferroxidase (EC 1.16.3.1), encoded by k141_49_21. Rhea 11148, 11149; KEGG R00078; MetaNetX MNXR99561.
- ATP [cytosol] + Fe2+ [periplasm] + H2O [cytosol] → ADP [cytosol] + Fe2+ [cytosol] + H+ [cytosol] + Phosphate [cytosol]. Iron (II) transport via ABC system (periplasm), encoded by k141_13_272 or k141_26_83. MetaNetX MNXR99504.
- Fe2+ [periplasm] + H+ [periplasm] → Fe2+ [cytosol] + H+ [cytosol]. Iron (II) transport in via proton symport (periplasm), encoded by k141_65_26. Rhea 29579, 29580; MetaNetX MNXR99501.
- ATP [cytosol] + Fe(III)dicitrate [periplasm] + H2O [cytosol] → ADP [cytosol] + 2 Citrate [cytosol] + Iron (Fe3+) [cytosol] + H+ [cytosol] + Phosphate [cytosol]. Iron transport from ferric-dicitrate via ABC system (periplasm), encoded by k141_13_272 or k141_19_79 or (k141_13_273 and k141_31_35). MetaNetX MNXR99508.
- ATP [cytosol] + Fe-enterobactin [periplasm] + H2O [cytosol] → ADP [cytosol] + Fe-enterobactin [cytosol] + H+ [cytosol] + Phosphate [cytosol]. Fe-enterobactin transport via ABC system (periplasm) (EC 3.6.3.34), encoded by k141_13_272 or (k141_13_272 and k141_13_273). MetaNetX MNXR99546.
- FADH2 + 2 Fe-enterobactin → 2 Enterochelin + FAD + 2 Fe2+ + 2 H+ in the cytosol. Fe-enterobactin reduction (Fe(III)-unloading), no gene assigned. MetaNetX MNXR99543.
- Enterochelin [periplasm] + H+ [periplasm] → Enterochelin [extracellular space] + H+ [cytosol]. Enterochelin transport (secretion periplasm), no gene assigned. MetaNetX MNXR99548.
- 4 Fe2+ + 4 H+ + O2 → 4 Iron (Fe3+) + 2 H2O in the periplasm. Ferroxidase (EC 1.16.3.1), no gene assigned. Rhea 11148, 11149; KEGG R00078; MetaNetX MNXR99561.
- ATP [cytosol] + Iron (Fe3+) [periplasm] + H2O [cytosol] → ADP [cytosol] + Iron (Fe3+) [cytosol] + H+ [cytosol] + Phosphate [cytosol]. Iron (III) transport via ABC system (periplasm to cytoplasm) (EC 3.6.3.30), encoded by k141_19_79. Rhea 12332, 12333; MetaNetX MNXR99525.
- ATP [cytosol] + H2O [cytosol] + Mercury charged 2 [cytosol] → ADP [cytosol] + H+ [cytosol] + Mercury charged 2 [periplasm] + Phosphate [cytosol]. Mercury (Hg+2) ABC transporter (periplasm), encoded by k141_71_36. MetaNetX MNXR100623.
- Magnesium [periplasm] → Magnesium [cytosol]. Magnesium (+2) transport in via diffusion, encoded by k141_15_51. Rhea 29827, 29828; MetaNetX MNXR101507.
- ATP [cytosol] + H2O [cytosol] + Magnesium [periplasm] → ADP [cytosol] + H+ [cytosol] + Magnesium [cytosol] + Phosphate [cytosol]. Magnesium (Mg+2) ABC transporter (ubtake, periplasm) (EC 3.6.3.2), encoded by k141_15_51 or k141_48_81. Rhea 10260, 10261; MetaNetX MNXR101505.
- ATP [cytosol] + H2O [cytosol] + Manganese [periplasm] → ADP [cytosol] + H+ [cytosol] + Manganese [cytosol] + Phosphate [cytosol]. Manganese Mn2 transport via ABC system periplasm (EC 3.6.3.35), encoded by k141_13_272 or k141_40_110 or (k141_15_12 and k141_31_35). Rhea 17365, 17366; MetaNetX MNXR101680.
- 2 H+ [periplasm] + Sodium [cytosol] → 2 H+ [cytosol] + Sodium [periplasm]. Sodium proton antiporter (H:NA is 2) (periplasm), encoded by k141_65_18. Rhea 29251, 29252; MetaNetX MNXR101915.
- H+ [periplasm] + Sodium [cytosol] → H+ [cytosol] + Sodium [periplasm]. Sodium transport out via proton antiport (cytoplasm to periplasm), encoded by k141_41_35 or k141_46_13 or k141_69_148. Rhea 29419, 29420; MetaNetX MNXR101803.
- Ammonium [periplasm] ⇌ Ammonium [cytosol]. Ammonia reversible transport (periplasm), encoded by k141_31_6 (can also be spontaneous). Rhea 28747, 28748; MetaNetX MNXR101950.
- O2 [periplasm] ⇌ O2 [cytosol]. O2 transport via diffusion (periplasm), spontaneous (no gene). MetaNetX MNXR102090.
- H+ [periplasm] + Phosphate [periplasm] → H+ [cytosol] + Phosphate [cytosol]. Phosphate reversible transport via symport (periplasm), encoded by k141_35_46. Rhea 29939, 29940; MetaNetX MNXR102872.
- Phosphate [cytosol] → Phosphate [periplasm]. Phosphate export via facillated diffusion (periplasm), encoded by k141_48_84.
- ATP [cytosol] + H2O [cytosol] + Phosphate [periplasm] → ADP [cytosol] + H+ [cytosol] + 2 Phosphate [cytosol]. Phosphate transport via ABC system (uptake, periplasm) (EC 3.6.3.27), encoded by k141_36_29 and k141_36_30 and k141_36_31. Rhea 24440, 24441; MetaNetX MNXR102870.
- ATP [cytosol] + H2O [cytosol] + Salmochelin-S4-Fe-III [periplasm] → ADP [cytosol] + H+ [cytosol] + Phosphate [cytosol] + Salmochelin-S4-Fe-III [cytosol]. Salmochelin S4 Fe III transport via ABC system periplasm, encoded by k141_13_272. MetaNetX MNXR104256.
- FADH2 + 2 Salmochelin-S4-Fe-III → FAD + 2 Fe2+ + 4 H+ + 2 Salmochelin-S4 in the cytosol. Salmochelin S4 Fe III reduction Fe III unloading, no gene assigned. MetaNetX MNXR104253.
- H+ [periplasm] + Salmochelin-S4 [periplasm] → H+ [cytosol] + Salmochelin-S4 [extracellular space]. Salmochelin S4 transport secretion periplasm, no gene assigned. MetaNetX MNXR104261.
- Selenite [extracellular space] ⇌ Selenite [cytosol]. Selenite transport via diffusion, cytosol, no gene assigned. Rhea 34891, 34892; MetaNetX MNXR104325.
- ATP [cytosol] + H2O [cytosol] + Selenate [periplasm] → ADP [cytosol] + H+ [cytosol] + Phosphate [cytosol] + Selenate [cytosol]. Selenatenate transport via ABC system (periplasm), encoded by k141_26_37 or k141_62_14 or k141_6_119.
- Selenate [extracellular space] ⇌ Selenate [cytosol]. SELt, no gene assigned.
- 2 H+ [periplasm] + Selenate [periplasm] → 2 H+ [cytosol] + Selenate [cytosol]. Selenate transport via proton symport (periplasm), encoded by k141_26_37. MetaNetX MNXR104328.
- ATP [cytosol] + H2O [cytosol] + Selenite [periplasm] → ADP [cytosol] + H+ [cytosol] + Phosphate [cytosol] + Selenite [cytosol]. Selenite ABC transporter (periplasm), encoded by k141_26_37.
- H+ [periplasm] + Selenite [periplasm] → H+ [cytosol] + Selenite [cytosol]. Selenite transport via proton symport (periplasm), encoded by k141_26_37. MetaNetX MNXR104445.
- H+ [periplasm] + Sulfate [periplasm] → H+ [cytosol] + Sulfate [cytosol]. Sulfate transport in via proton symport (periplasm to cytoplasm), encoded by k141_40_19. Rhea 28574, 28575; MetaNetX MNXR104466.
- ATP [cytosol] + H2O [cytosol] + Sulfate [periplasm] → ADP [cytosol] + H+ [cytosol] + Phosphate [cytosol] + Sulfate [cytosol]. Sulfate transport via ABC system (periplasm) (EC 3.6.3.25), encoded by k141_26_37 or k141_33_113 or k141_36_30 or k141_6_119 or k141_9_71. Rhea 10192, 10193; MetaNetX MNXR104655.
- ATP [cytosol] + H2O [cytosol] + Thiosulfate [periplasm] → ADP [cytosol] + H+ [cytosol] + Phosphate [cytosol] + Thiosulfate [cytosol]. Thiosulfate transport via ABC system (periplasm) (EC 3.6.3.25), encoded by k141_26_37 or k141_33_113 or k141_6_119. Rhea 29871, 29872; MetaNetX MNXR104964.
- ATP [cytosol] + Cadmium [cytosol] + H2O [cytosol] → ADP [cytosol] + Cadmium [periplasm] + H+ [cytosol] + Phosphate [cytosol]. Cadmium (Cd+2) ABC transporter (periplasm) (EC 3.6.3.3, 3.6.3.46), encoded by k141_71_36. Rhea 12132, 12133; MetaNetX MNXR96495.
- Cadmium [periplasm] → Cadmium [cytosol]. Cadmium (+2) transport in via permease (no H+), no gene assigned. Rhea 28707, 28708; MetaNetX MNXR96499.
- ATP [cytosol] + Co2+ [cytosol] + H2O [cytosol] → ADP [cytosol] + Co2+ [periplasm] + H+ [cytosol] + Phosphate [cytosol]. Cobalt (Co+2) ABC transporter (periplasm), encoded by k141_10_10 or k141_26_37 or k141_71_36. Rhea 32779, 32780; MetaNetX MNXR96819.
- ATP [cytosol] + Co2+ [periplasm] + H2O [cytosol] → ADP [cytosol] + Co2+ [cytosol] + H+ [cytosol] + Phosphate [cytosol]. Cobalt II transport via ABC system periplasm I, encoded by k141_26_37 or k141_33_113. Rhea 32779, 32780; MetaNetX MNXR96862.
- ATP [cytosol] + H2O [cytosol] + Potassium [periplasm] → ADP [cytosol] + H+ [cytosol] + Potassium [cytosol] + Phosphate [cytosol]. Potassium ABC transporter (periplasm) (EC 3.6.3.10, 3.6.3.12), encoded by (k141_30_61 and k141_30_62) or (k141_30_60 and k141_30_61 and k141_30_62) or (k141_30_58 and k141_30_60 and k141_30_61 and k141_30_62). Rhea 16777, 16778; MetaNetX MNXR100657.
- H+ [periplasm] + Potassium [cytosol] → H+ [cytosol] + Potassium [periplasm]. Potassium transport out via proton antiport (periplasm), encoded by k141_19_41 or k141_41_35 or k141_46_13 or k141_69_148 or (k141_15_84 and k141_15_85). Rhea 29467, 29468; MetaNetX MNXR100939.
- H+ [periplasm] + Potassium [periplasm] → H+ [cytosol] + Potassium [cytosol]. Potassium transport in via proton symport (periplasm), encoded by k141_15_94 or k141_39_69 or k141_46_69. Rhea 28490, 28491; MetaNetX MNXR100951.
- ATP [cytosol] + H2O [cytosol] + Nickel [cytosol] → ADP [cytosol] + H+ [cytosol] + Nickel [periplasm] + Phosphate [cytosol]. Nickle (Ni+2) ABC transporter (periplasm) (EC 3.6.3.24), encoded by k141_71_36. Rhea 15557, 15558; MetaNetX MNXR101955.
- ATP [cytosol] + H2O [cytosol] + Nickel [periplasm] → ADP [cytosol] + H+ [cytosol] + Nickel [cytosol] + Phosphate [cytosol]. Nickel transport via ABC system (uptake, periplasm) (EC 3.6.3.24), encoded by k141_26_37 or k141_62_14 or k141_71_42. Rhea 15557, 15558; MetaNetX MNXR101959.
- ATP [cytosol] + H2O [cytosol] + Zinc [cytosol] → ADP [cytosol] + H+ [cytosol] + Phosphate [cytosol] + Zinc [periplasm]. Zinc (Zn+2) ABC transporter, efflux (periplasm) (EC 3.6.3.5), encoded by k141_10_10 or k141_71_36. Rhea 20621, 20622; MetaNetX MNXR105277.
- ATP [cytosol] + H2O [cytosol] + Zinc [periplasm] → ADP [cytosol] + H+ [cytosol] + Phosphate [cytosol] + Zinc [cytosol]. Zinc (Zn+2) transport via ABC system (periplasm) (EC 3.6.3.5), encoded by k141_40_110 or (k141_15_12 and k141_31_35) or (k141_15_12 and k141_40_110). Rhea 29795, 29796; MetaNetX MNXR105281.